One subsystem of AGORA2 Escherichia coli E128010, a genome-scale metabolic model of Escherichia coli E128010, version 2.01: 29 reactions and 39 genes.

- L-homoserine + Succinyl-CoA -> CoA + O-Succinyl-L-homoserine in the cytosol. homoserine O-succinyltransferase (EC 2.3.1.46), encoded by 670894.3.2427.peg.
- L-cysteine + O-Succinyl-L-homoserine <-> L-cystathionine + H+ + Succinate in the cytosol. O-succinylhomoserine lyase reversible (EC 4.2.99.9), encoded by WP_001298967.1 or ECE128010_RS13070.
- L-cystathionine + H2O -> L-homocysteine + Ammonium + Pyruvate in the cytosol. cystathionine b-lyase (EC 4.4.1.8), encoded by 670894.3.670_18.peg.
- L-homocysteine + L-serine -> L-cystathionine + H2O in the cytosol. Cystathionine Beta-Synthase (EC 4.2.1.22), encoded by 670894.3.4256_5.peg or 670894.3.4262_7.peg.
- 5-Methyltetrahydrofolate + L-homocysteine -> H+ + L-methionine + 5,6,7,8-Tetrahydrofolate in the cytosol. Methionine Synthase (EC 2.1.1.13), encoded by 670894.3.2419.peg.
- ATP + H2O + L-methionine -> S-Adenosyl-L-methionine + phosphate + Diphosphate in the cytosol. Methionine Adenosyltransferase (EC 2.5.1.6), encoded by ECE128010_RS18875.
- 5 Methyltetrahydropteroyltri L glutamate + S-Adenosyl-L-homocysteine + H+ <-> S-Adenosyl-L-methionine + Tetrahydropteroyltri L glutamate in the cytosol. Methyltransferase (EC 2.1.1.-), encoded by ECE128010_RS12530.
- S-Adenosyl-L-methionine + (S)-Coclaurine <-> S-Adenosyl-L-homocysteine + H+ + (S)-N-Methylcoclaurine in the cytosol. S-adenosyl-L-methionine:(S)-coclaurine-N-methyltransferase, encoded by ECE128010_RS22260 or WP_001286554.1.
- S-Adenosyl-L-homocysteine + H2O <-> Adenine + S-Ribosyl-L-homocysteine in the cytosol. S-adenosylhomocysteine nucleosidase reversible (EC 3.2.2.9), encoded by ECE128010_RS08510 and ECE128010_RS08510.
- S-Ribosyl-L-homocysteine -> 4,5-dihydroxy-2,3-pentanedione + L-homocysteine in the cytosol. S-ribosylhomocysteine cleavage enzyme (EC 4.4.1.21), encoded by ECE128010_RS06845 or WP_001130210.1.
- 5 Methyltetrahydropteroyltri L glutamate + L-homocysteine -> L-methionine + Tetrahydropteroyltri L glutamate in the cytosol. 5 methyltetrahydropteroyltriglutamate homocysteine S methyltransferase (EC 2.1.1.14), encoded by 670894.3.2613_18.peg.
- H2O + L-methionine -> 2-Oxobutanoate + Methanethiol + Ammonium in the cytosol. methionine g lyase (EC 4.4.1.11), encoded by ECE128010_RS01985.
- H2O + O-Succinyl-L-homoserine <-> 2-Oxobutanoate + H+ + Ammonium + Succinate in the cytosol. O-succinylhomoserine lyase (elimination), reversible (EC 4.2.99.9), encoded by ECE128010_RS13070 or WP_001298967.1.
- L-methionine <-> 2-Aminobut-2-enoate + Methanethiol in the cytosol. L-methionine methanethiol-lyase, encoded by ECE128010_RS01985.
- L-Methionine Sulfoxide + Reduced thioredoxin <-> H2O + L-methionine + Oxidized thioredoxin in the cytosol. L-methionine-S-oxide reductase, reversible (EC 1.8.4.13, 1.8.4.14), encoded by ECE128010_RS16305.
- O-Acetyl-L-serine + Reduced thioredoxin + thiosulfate(2-) <-> Acetate + L-cysteine + H+ + Sulfite + Oxidized thioredoxin in the cytosol. cysteine synthase (Thiosulfate) (EC 2.5.1.47), encoded by ECE128010_RS05075.
- L-cysteine + H2O -> Hydrogen sulfide + Ammonium + Pyruvate in the cytosol. Cysteine Desulfhydrase (EC 4.4.1.1), encoded by WP_001295517.1 or ECE128010_RS21465.
- O-Acetyl-L-serine + Hydrogen sulfide -> Acetate + L-cysteine + H+ in the cytosol. cysteine synthase (EC 2.5.1.47), encoded by 670894.3.4256_5.peg or 670894.3.4262_7.peg.
- 2-Oxoglutarate + L-cysteine <-> L-glutamate + 3-mercaptopyruvate in the cytosol. Cysteine Transaminase (EC 2.6.1.1, 2.6.1.3), encoded by WP_000612044.1.
- 2-keto-4-methylthiobutyrate + L-glutamate -> 2-Oxoglutarate + L-methionine in the cytosol. 2-keto-4-methylthiobutyrate transamination (EC 2.6.1.5, 2.6.1.57), encoded by ECE128010_RS02820.
- 3-mercaptopyruvate + Sulfite -> Pyruvate + thiosulfate(2-) in the cytosol. 3-Mercaptopyruvate:Cyanide Sulfurtransferase (EC 2.8.1.2), encoded by ECE128010_RS06520 or WP_000951213.1.
- 3-Sulfolactate <-> H+ + Pyruvate + Sulfite in the cytosol. 3-sulfolactate bisulfite-lyase, encoded by WP_001237796.1 or ECE128010_RS22750.
- 3-Mercaptolactate + NAD+ <-> H+ + 3-mercaptopyruvate + NADH in the cytosol. 3-Mercaptolactate:NAD+ Oxidoreductase (EC 1.1.1.27), encoded by ECE128010_RS10765.
- hydrogen cyanide + 3-mercaptopyruvate -> H+ + Pyruvate + thiocyanate in the cytosol. 3-Mercaptopyruvate Sulfurtransferase (EC 2.8.1.2), encoded by ECE128010_RS06520 or WP_000951213.1.
- O-Acetyl-L-homoserine + L-cysteine -> Acetate + L-cystathionine + H+ in the cytosol. O-Acetyl-L-homoserine succinate-lyase (adding cysteine) (EC 2.5.1.48), encoded by 670894.3.2497.peg.
- 3 S-Adenosyl-L-methionine <-> 3 5-Methylthioadenosine + 4 H+ + Nicotianamine in the cytosol. S-adenosyl-L-methionine:S-adenosyl-L-methionine 3-amino-3-carboxypropyltransferase, encoded by ECE128010_RS05075.
- Phosphoadenosine phosphosulfate + Reduced thioredoxin -> 2 H+ + adenosine 3,5-bismonophosphate(4-) + Sulfite + Oxidized thioredoxin in the cytosol. RE3009C, encoded by (unknown gene and (ECE128010_RS29170 or ECE128010_RS07250)) or (WP_000534648.1 or WP_000213028.1 or WP_000526489.1).
- Acetyl-CoA + L-serine -> O-Acetyl-L-serine + CoA in the cytosol. Serine acetyltransferase (EC 2.3.1.30), encoded by 670894.3.3000_1.peg or 670894.3.3307_4.peg.
- L-serine -> Ammonium + Pyruvate in the cytosol. L-Serine Ammonia-Lyase Ec:4.3.1.17, encoded by WP_000622115.1 or ((ECE128010_RS07425 or ECE128010_RS20965 or ECE128010_RS01475) and (ECE128010_RS07425 or ECE128010_RS20965 or ECE128010_RS01475)).

Subsystem: Methionine and cysteine metabolism